AGORA2 Sarcina nov ERR171264: Pyrimidine synthesis
Organism: Sarcina nov ERR171264
23 reactions and 21 genes.

1. Carbamoyl-Phosphate Synthase (Glutamine-Hydrolysing) (CBPS), EC 6.3.5.5
   2 ATP + L-glutamine + H2O + Bicarbonate → 2 ADP + Carbamoyl phosphate + L-glutamate + 2 H+ + phosphate  (cytosol)
   Genes: ERR171264.contigs.RAST.CDS.1878 and ERR171264.contigs.RAST.CDS.1879
   Rhea 18636; KEGG R00575; MetaNetX MNXR96485

2. aspartate carbamoyltransferase (ASPCT), EC 2.1.3.2
   L-aspartate + Carbamoyl phosphate → N-Carbamoyl-L-aspartate + H+ + phosphate  (cytosol)
   Genes: ERR171264.contigs.RAST.CDS.3679 or ERR171264.contigs.RAST.CDS.3680
   Rhea 20016; KEGG R01397; MetaNetX MNXR96080

3. Dihydroorotase (DHORTS), EC 3.5.2.3
   (S)-dihydroorotate + H2O ⇌ N-Carbamoyl-L-aspartate + H+  (cytosol)
   Genes: ERR171264.contigs.RAST.CDS.3681
   Rhea 24299; KEGG R01993; MetaNetX MNXR97428

4. CTP Synthase (Glutamine) (CTPS2), EC 6.3.4.2
   ATP + L-glutamine + H2O + UTP → ADP + CTP + L-glutamate + 2 H+ + phosphate  (cytosol)
   Genes: ERR171264.contigs.RAST.CDS.1664
   Rhea 26429; KEGG R00573; MetaNetX MNXR96945

5. dihydoorotic acid dehydrogenase (quinone8) (DHORD2), EC 1.3.5.2
   (S)-dihydroorotate + Ubiquinone-8 → Orotate + Ubiquinol-8  (cytosol)
   Genes: (ERR171264.contigs.RAST.CDS.3684 and ERR171264.contigs.RAST.CDS.3683) or ERR171264.contigs.RAST.CDS.2172
   MetaNetX MNXR68704

6. Orotidine-5-phosphate pyrophosphate phosphoribosyltransferase (OROTPT), EC 2.4.2.10
   Orotate + 5-Phospho-alpha-D-ribose 1-diphosphate → Orotidine 5-phosphate + Diphosphate  (cytosol)
   Genes: ERR171264.contigs.RAST.CDS.3685
   MetaNetX MNXR69599

7. Orotidine-5-Phosphate Decarboxylase (OMPDC), EC 4.1.1.23
   H+ + Orotidine 5-phosphate → CO2 + UMP  (cytosol)
   Genes: ERR171264.contigs.RAST.CDS.3682
   Rhea 11599; KEGG R00965; MetaNetX MNXR102190

8. dihydroorotic acid (menaquinone-8) (DHORD5), EC 1.3.5.2
   (S)-dihydroorotate + Menaquinone 8 → Menaquinol 8 + Orotate  (cytosol)
   Genes: (ERR171264.contigs.RAST.CDS.3683 and ERR171264.contigs.RAST.CDS.3684) or ERR171264.contigs.RAST.CDS.2172
   MetaNetX MNXR26702

9. Uridine Kinase (ATP:Uridine) (URIK1), EC 2.7.1.213, 2.7.1.48
   ATP + Uridine → ADP + H+ + UMP  (cytosol)
   Genes: ERR171264.contigs.RAST.CDS.3072 or (ERR171264.contigs.RAST.CDS.3029 or ERR171264.contigs.RAST.CDS.193)
   KEGG R00964; MetaNetX MNXR105162

10. cytidine kinase (dCTP:Cytidine) (URIK10), EC 2.7.1.48
   Cytidine + dCTP → CMP + dCDP + H+  (cytosol)
   Genes: ERR171264.contigs.RAST.CDS.3072
   MetaNetX MNXR73903

11. cytidine kinase (dUTP:Cytidine) (URIK11), EC 2.7.1.48
   Cytidine + dUTP → CMP + dUDP + H+  (cytosol)
   Genes: ERR171264.contigs.RAST.CDS.3072
   MetaNetX MNXR73904

12. cytidine kinase (dATP:Cytidine) (URIK12), EC 2.7.1.48
   Cytidine + dATP → CMP + dADP + H+  (cytosol)
   Genes: ERR171264.contigs.RAST.CDS.3072
   MetaNetX MNXR59265

13. cytidine kinase (dGTP:Cytidine) (URIK13), EC 2.7.1.48
   Cytidine + dGTP → CMP + dGDP + H+  (cytosol)
   Genes: ERR171264.contigs.RAST.CDS.3072
   MetaNetX MNXR73843

14. cytidine kinase (dTTP:Cytidine) (URIK14), EC 2.7.1.48
   Cytidine + dTTP → CMP + dTDP + H+  (cytosol)
   Genes: ERR171264.contigs.RAST.CDS.3072
   MetaNetX MNXR73844

15. uridine kinase (GTP:Uridine) (URIK2), EC 2.7.1.48
   GTP + Uridine → GDP + H+ + UMP  (cytosol)
   Genes: ERR171264.contigs.RAST.CDS.3072 or (ERR171264.contigs.RAST.CDS.3029 or ERR171264.contigs.RAST.CDS.193)
   KEGG R00968; MetaNetX MNXR105163

16. uridine kinase (ITP:Uridine) (URIK3), EC 2.7.1.48
   ITP(3-) + Uridine → H+ + IDP(3-) + UMP  (cytosol)
   Genes: ERR171264.contigs.RAST.CDS.3072 or (ERR171264.contigs.RAST.CDS.3029 or ERR171264.contigs.RAST.CDS.193)
   KEGG R00970; MetaNetX MNXR105164

17. uridine kinase (UTP:Uridine) (URIK4), EC 2.7.1.48
   Uridine + UTP → H+ + UDP + UMP  (cytosol)
   Genes: ERR171264.contigs.RAST.CDS.3072
   MetaNetX MNXR73712

18. uridine kinase (dCTP:Uridine) (URIK5), EC 2.7.1.48
   dCTP + Uridine → dCDP + H+ + UMP  (cytosol)
   Genes: ERR171264.contigs.RAST.CDS.3072
   MetaNetX MNXR73895

19. uridine kinase (dUTP:Uridine) (URIK6), EC 2.7.1.48
   dUTP + Uridine → dUDP + H+ + UMP  (cytosol)
   Genes: ERR171264.contigs.RAST.CDS.3072
   MetaNetX MNXR73896

20. uridine kinase (dATP:Uridine) (URIK7), EC 2.7.1.48
   dATP + Uridine → dADP + H+ + UMP  (cytosol)
   Genes: ERR171264.contigs.RAST.CDS.3072
   MetaNetX MNXR59266

21. uridine kinase (dGTP:Uridine) (URIK8), EC 2.7.1.48
   dGTP + Uridine → dGDP + H+ + UMP  (cytosol)
   Genes: ERR171264.contigs.RAST.CDS.3072
   MetaNetX MNXR73814

22. uridine kinase (dTTP:Uridine) (URIK9), EC 2.7.1.48
   dTTP + Uridine → dTDP + H+ + UMP  (cytosol)
   Genes: ERR171264.contigs.RAST.CDS.3072
   MetaNetX MNXR73845

23. yUMP synthetase (YUMPS), EC 4.2.1.70
   alpha-D-Ribose 5-phosphate + uracil ⇌ H2O + Pseudouridine 5-phosphate  (cytosol)
   Genes: (ERR171264.contigs.RAST.CDS.3879 and ERR171264.contigs.RAST.CDS.3510) or (ERR171264.contigs.RAST.CDS.3153 and ERR171264.contigs.RAST.CDS.970 and ERR171264.contigs.RAST.CDS.2955 and unknown genes and (ERR171264.contigs.RAST.CDS.3081 or ERR171264.contigs.RAST.CDS.510))
   MetaNetX MNXR70083

Genes: ERR171264.contigs.RAST.CDS.3679, ERR171264.contigs.RAST.CDS.3680, ERR171264.contigs.RAST.CDS.1878, ERR171264.contigs.RAST.CDS.1879, ERR171264.contigs.RAST.CDS.1664, ERR171264.contigs.RAST.CDS.3684, ERR171264.contigs.RAST.CDS.3683, ERR171264.contigs.RAST.CDS.2172, ERR171264.contigs.RAST.CDS.3681, ERR171264.contigs.RAST.CDS.3682, ERR171264.contigs.RAST.CDS.3685, ERR171264.contigs.RAST.CDS.3072, ERR171264.contigs.RAST.CDS.3029, ERR171264.contigs.RAST.CDS.193, ERR171264.contigs.RAST.CDS.3879, ERR171264.contigs.RAST.CDS.3510, ERR171264.contigs.RAST.CDS.3153, ERR171264.contigs.RAST.CDS.970, ERR171264.contigs.RAST.CDS.2955, ERR171264.contigs.RAST.CDS.3081, ERR171264.contigs.RAST.CDS.510